One subsystem of 102611.3 (emmamglass/Bacterial_Pathogens_GENRE_Database), a genome-scale metabolic model of Helicobacter pylori J166: 11 reactions and 11 genes.
The model file names no subsystems; reactions are grouped by the subsystem or pathway that their identifiers have in BiGG, VMH, KEGG or MetaCyc, so a group may be only a fragment of its pathway.
Gene identifiers with a prefix, such as heg:HPGAM_01210, appear to be sequence matches in KEGG and can belong to other species.

1. N-Succinyl-LL-2,6-diaminoheptanedioate amidohydrolase, EC 3.5.1.18
   N-Succinyl-L-2,6-diaminopimelate + H2O <=> LL-2,6-Diaminopimelate + Succinate  (cytosol)
   Genes: heg:HPGAM_01210

2. DAPE, EC 5.1.1.7
   LL-2,6-Diaminopimelate <=> meso-2,6-Diaminopimelate  (cytosol)
   Genes: hpl:HPB8_762

3. DAP-decarboxylase, EC 4.1.1.20
   meso-2,6-Diaminopimelate + H+ => L-Lysine + CO2  (cytosol)
   Genes: hpl:HPB8_1272

4. N6-(L-1,3-Dicarboxypropyl)-L-Lysine:Nad+ Oxidoreductase (L-Lysine-Forming), EC 1.5.1.7
   Saccharopine + H2O + NAD <=> NADH + 2-Oxoglutarate + L-Lysine + H+  (cytosol)
   Genes: hpm:HPSJM_07690

5. N-Succinyl-L-2,6-Diaminoheptanedioate:2-Oxoglutarate Amino-Transferase, EC 2.6.1.17
   N-Succinyl-L-2,6-diaminopimelate + 2-Oxoglutarate <=> L-Glutamate + N-Succinyl-L-2-amino-6-oxopimelate  (cytosol)
   Genes: hty:BN2458_PEG1336

6. Succinyl-Coa:2,3,4,5-Tetrahydropyridine-2,6-Dicarboxylate N-Succinyltransferase, EC 2.3.1.117
   tetrahydrodipicolinate + H2O + Succinyl-CoA <=> N-Succinyl-L-2-amino-6-oxopimelate + CoA  (cytosol)
   Genes: hpg:HPG27_587

7. Ll-Dap Aminotransferase, EC 2.6.1.83
   2-Oxoglutarate + LL-2,6-Diaminopimelate => H2O + L-Glutamate + H+ + tetrahydrodipicolinate  (cytosol)

8. (S)-2,3,4,5-tetrahydropyridine-2,6-dicarboxylate:NAD(P)+ oxidoreductase, EC 1.3.1.26
   NAD + tetrahydrodipicolinate <=> Dihydrodipicolinate + NADH + H+  (cytosol)
   Genes: hpl:HPB8_694

9. (S)-2,3,4,5-tetrahydropyridine-2,6-dicarboxylate:NAD(P)+ oxidoreductase, EC 1.3.1.26
   NADP + tetrahydrodipicolinate <=> NADPH + H+ + Dihydrodipicolinate  (cytosol)
   Genes: hpl:HPB8_694

10. Udp-N-Acetylmuramoyl-L-Alanyl-D-Glutamate:(L)-Meso-2,6-Diaminoheptanedioate Gamma-Ligase (Adp-Forming), EC 6.3.2.13
   ATP + meso-2,6-Diaminopimelate + UDP-N-acetylmuramoyl-L-alanyl-D-glutamate => UDP-N-acetylmuramoyl-L-alanyl-D-gamma-glutamyl-meso-2-6-diaminopimelate + ADP + Phosphate + H+  (cytosol)
   Genes: hpl:HPB8_36

11. UDP-N-acetylmuramoyl-L-alanyl-D-glutamyl-meso-2,6-diaminopimeloyl-D-alanyl-D-alanine synthetase, EC 6.3.2.10, 6.3.2.15
   Ala-Ala + UDP-N-acetylmuramoyl-L-alanyl-D-gamma-glutamyl-meso-2-6-diaminopimelate + ATP <=> UDP-N-acetylmuramoyl-L-alanyl-D-glutamyl-6-carboxy-L-lysyl-D-alanyl- D-alanine + ADP + Phosphate + H+  (cytosol)
   Genes: slac:SKTS_14590 or heb:U063_1044 or hmo:HM1_1592

Subsystem: Lysine biosynthesis